L-phenylalanine degradation IV (mammalian, via side chain) in an organism or community that the file does not name
Subsystem of gapseq_com (YunliEricHsieh/IMIC), a genome-scale metabolic model of an organism or community that the file does not name. It holds 37 reactions and 83 genes.
The model file names no subsystems; reactions are grouped by the subsystem or pathway that their identifiers have in BiGG, VMH, KEGG or MetaCyc, so a group may be only a fragment of its pathway.

- 3-Hydroxykynurenamine-c0 + O2-c0 → NH3-c0 + H2O2-c0 + Quinoline-4,8-diol-c0 in the c 8. 3-Hydroxykynurenamine:oxygen oxidoreductase(deaminating)(flavin-containing), encoded by HLX50_12235.
- 5-Hydroxykynurenamine-c0 + O2-c0 → NH3-c0 + H2O2-c0 + Quinoline-4,6-diol-c0 in the c 8. 5-Hydroxykynurenamine:oxygen oxidoreductase(deaminating)(flavin-containing), encoded by HLX50_11275.
- 2-Oxoglutarate-c0 + L-Tryptophan-c0 → Indolepyruvate-c0 + L-Glutamate-c0 in the c 8. L-Tryptophan:2-oxoglutarate aminotransferase, no gene assigned.
- Indolepyruvate-c0 + L-Glutamate-c0 → 2-Oxoglutarate-c0 + L-Tryptophan-c0 in the c 8. L-Tryptophan:2-oxoglutarate aminotransferase, encoded by HLX50_04925.
- 2-Oxoglutarate-c0 + L-Phenylalanine-c0 → Phenylpyruvate-c0 + L-Glutamate-c0 in the c 8. L-Phenylalanine:2-oxoglutarate aminotransferase, encoded by HLX50_21145.
- Phenylpyruvate-c0 + L-Glutamate-c0 → 2-Oxoglutarate-c0 + L-Phenylalanine-c0 in the c 8. L-Phenylalanine:2-oxoglutarate aminotransferase, encoded by HLX50_08465 or HLX50_19205.
- 2-Oxoglutarate-c0 + 5-Hydroxy-L-tryptophan-c0 → 5-Hydroxyindolepyruvate-c0 + L-Glutamate-c0 in the c 8. 5-Hydroxy-L-tryptophan:2-oxoglutarate aminotransferase, encoded by (HLX50_01275 and (HLX50_02025 or HLX50_02140 or HLX50_04245 or HLX50_05355 or HLX50_06070 or HLX50_08055 or HLX50_08315 or HLX50_08810 or HLX50_09540 or HLX50_09770 or HLX50_09775 or HLX50_09810 or HLX50_10420 or HLX50_10870 or HLX50_11865 or HLX50_12035 or HLX50_12590 or HLX50_12600 or HLX50_12605 or HLX50_12615 or HLX50_12620 or HLX50_12630 or HLX50_12875 or HLX50_12880 or HLX50_16200 or HLX50_18945 or HLX50_19225 or HLX50_20600 or HLX50_20680 or HLX50_20705 or HLX50_22920 or HLX50_24185 or HLX50_24845) and (HLX50_04175 or HLX50_10145 or HLX50_21100) and HLX50_04790 and HLX50_12595 and HLX50_20985) or HLX50_10275.
- 5-Hydroxyindolepyruvate-c0 + L-Glutamate-c0 → 2-Oxoglutarate-c0 + 5-Hydroxy-L-tryptophan-c0 in the c 8. 5-Hydroxy-L-tryptophan:2-oxoglutarate aminotransferase, encoded by HLX50_19445.
- H+-c0 + NADH-c0 + Phenylpyruvate-c0 → PLCT-c0 + NAD-c0 in the c 8. Phenyllactate:NAD+ oxidoreductase, encoded by HLX50_08465 or HLX50_19205.
- PLCT-c0 + NAD-c0 → H+-c0 + NADH-c0 + Phenylpyruvate-c0 in the c 8. Phenyllactate:NAD+ oxidoreductase, encoded by HLX50_11720.
- H+-c0 + NADH-c0 + Indolepyruvate-c0 → Indolelactate-c0 + NAD-c0 in the c 8. Indolelactate:NAD+ oxidoreductase, encoded by HLX50_10965.
- Indolelactate-c0 + NAD-c0 → H+-c0 + NADH-c0 + Indolepyruvate-c0 in the c 8. Indolelactate:NAD+ oxidoreductase, encoded by (HLX50_01275 and (HLX50_02025 or HLX50_02140 or HLX50_04245 or HLX50_05355 or HLX50_06070 or HLX50_08055 or HLX50_08315 or HLX50_08810 or HLX50_09540 or HLX50_09770 or HLX50_09775 or HLX50_09810 or HLX50_10420 or HLX50_10870 or HLX50_11865 or HLX50_12035 or HLX50_12590 or HLX50_12600 or HLX50_12605 or HLX50_12615 or HLX50_12620 or HLX50_12630 or HLX50_12875 or HLX50_12880 or HLX50_16200 or HLX50_18945 or HLX50_19225 or HLX50_20600 or HLX50_20680 or HLX50_20705 or HLX50_22920 or HLX50_24185 or HLX50_24845) and (HLX50_04175 or HLX50_10145 or HLX50_21100) and HLX50_04790 and HLX50_12595 and HLX50_20985) or HLX50_10275.
- H+-c0 + NADH-c0 + PACT-c0 → alpha-Tolualdehyde-c0 + NAD-c0 + H2O-c0 in the c 8. Phenylacetaldehyde:NAD+ oxidoreductase, encoded by HLX50_17880.
- alpha-Tolualdehyde-c0 + NAD-c0 + H2O-c0 → H+-c0 + NADH-c0 + PACT-c0 in the c 8. Phenylacetaldehyde:NAD+ oxidoreductase, encoded by HLX50_12855 or HLX50_23230.
- H+-c0 + NADH-c0 + p-hydroxyphenylpyruvate-c0 → NAD-c0 + HPL-c0 in the c 8. 4-hydroxyphenyllactate:NAD+ oxidoreductase, encoded by HLX50_06165.
- NAD-c0 + HPL-c0 → H+-c0 + NADH-c0 + p-hydroxyphenylpyruvate-c0 in the c 8. 4-hydroxyphenyllactate:NAD+ oxidoreductase, encoded by HLX50_05320 and HLX50_12215 and HLX50_21100.
- H+-c0 + p-hydroxyphenylpyruvate-c0 + NADPH-c0 → NADP-c0 + HPL-c0 in the c 8. 4-Hydroxyphenyllactate:NADP+ oxidoreductase, encoded by HLX50_05355 or HLX50_09775 or HLX50_10420 or HLX50_18945 or HLX50_19225.
- NADP-c0 + PLCT-c0 → H+-c0 + Phenylpyruvate-c0 + NADPH-c0 in the c 8. Phenyllactate:NADP+ oxidoreductase, encoded by HLX50_21005.
- H+-c0 + Phenylpyruvate-c0 + NADPH-c0 → NADP-c0 + PLCT-c0 in the c 8. Phenyllactate:NADP+ oxidoreductase, no gene assigned.
- NADP-c0 + HPL-c0 → H+-c0 + p-hydroxyphenylpyruvate-c0 + NADPH-c0 in the c 8. 4-Hydroxyphenyllactate:NADP+ oxidoreductase, encoded by HLX50_08110.
- ATP-c0 + CoA-c0 + PACT-c0 → 2 H+-c0 + PPi-c0 + Phenylacetyl-CoA-c0 + AMP-c0 in the c 8. Phenylacetate:CoA ligase, encoded by HLX50_04495 or HLX50_04930 or HLX50_19460.
- O2-c0 + Tryptamine-c0 + H2O-c0 → Indoleacetaldehyde-c0 + NH3-c0 + H2O2-c0 in the c 8. Tryptamine:oxygen oxidoreductase(deaminating), encoded by HLX50_11870.
- Tyramine-c0 + O2-c0 + H2O-c0 → 4-Hydroxyphenylacetaldehyde-c0 + NH3-c0 + H2O2-c0 in the c 8. Tyramine:oxygen oxidoreductase(deaminating)(flavin-containing), encoded by HLX50_10965.
- Aminoacetone-c0 + O2-c0 + H2O-c0 → 2-Oxopropanal-c0 + NH3-c0 + H2O2-c0 in the c 8. aminoacetone:oxygen oxidoreductase(deaminating), encoded by HLX50_05355 or HLX50_09775 or HLX50_10420 or HLX50_18945 or HLX50_19225.
- Arterenol-c0 + O2-c0 + H2O-c0 → 3,4-Dihydroxymandelaldehyde-c0 + NH3-c0 + H2O2-c0 in the c 8. 4-[(1R)-2-Amino-1-hydroxyethyl]-1,2-benzenediol:oxygen oxidoreductase(deaminating)(flavin-containing), encoded by HLX50_01105 or HLX50_07105 or HLX50_07185 or HLX50_07970 or HLX50_19530 or HLX50_20155 or HLX50_22685 or HLX50_23205.
- Phenethylamine-c0 + O2-c0 + H2O-c0 → alpha-Tolualdehyde-c0 + NH3-c0 + H2O2-c0 in the c 8. Phenethylamine:oxygen oxidoreductase (deaminating), encoded by HLX50_12760.
- Serotonin-c0 + O2-c0 + H2O-c0 → 5-Hydroxyindoleacetaldehyde-c0 + NH3-c0 + H2O2-c0 in the c 8. 5-Hydroxytryptamine:oxygen oxidoreductase(deaminating)(flavin-containing), encoded by HLX50_07530.
- L-Adrenaline-c0 + O2-c0 + H2O-c0 → 3,4-Dihydroxymandelaldehyde-c0 + Methanamine-c0 + H2O2-c0 in the c 8. 4-[(1R)-1-Hydroxy-2-(methylamino)ethyl]-1,2-benzenediol:oxygen oxidoreductase(deaminating)(flavin-containing), encoded by HLX50_06040.
- N-Acetylputrescine-c0 + O2-c0 + H2O-c0 → N4-Acetylaminobutanal-c0 + NH3-c0 + H2O2-c0 in the c 8. N-Acetylputrescine:oxygen oxidoreductase(deaminating)(flavin-containing), encoded by HLX50_03515.
- Dopamine-c0 + O2-c0 + H2O-c0 → Protocatechuatealdehyde-c0 + NH3-c0 + H2O2-c0 in the c 8. 4-(2-Aminoethyl)-1,2-benzenediol:oxygen oxidoreductase(deaminating)(flavin-containing), encoded by HLX50_08075.
- 3-Methylhistamine-c0 + O2-c0 + H2O-c0 → Methylimidazoleacetaldehyde-c0 + NH3-c0 + H2O2-c0 in the c 8. N-Methylhistamine:oxygen oxidoreductase (deaminating) (copper-containing), encoded by (HLX50_01275 and (HLX50_02025 or HLX50_02140 or HLX50_04245 or HLX50_05355 or HLX50_06070 or HLX50_08055 or HLX50_08315 or HLX50_08810 or HLX50_09540 or HLX50_09770 or HLX50_09775 or HLX50_09810 or HLX50_10420 or HLX50_10870 or HLX50_11865 or HLX50_12035 or HLX50_12590 or HLX50_12600 or HLX50_12605 or HLX50_12615 or HLX50_12620 or HLX50_12630 or HLX50_12875 or HLX50_12880 or HLX50_16200 or HLX50_18945 or HLX50_19225 or HLX50_20600 or HLX50_20680 or HLX50_20705 or HLX50_22920 or HLX50_24185 or HLX50_24845) and (HLX50_04175 or HLX50_10145 or HLX50_21100) and HLX50_04790 and HLX50_12595 and HLX50_20985) or HLX50_10275.
- 3-Methoxytyramine-c0 + O2-c0 + H2O-c0 → 3-Methoxy-4-hydroxyphenylacetaldehyde-c0 + NH3-c0 + H2O2-c0 in the c 8. 3-Methoxytyramine:oxygen oxidoreductase (deaminating) (copper-containing), encoded by HLX50_12195.
- L-Normetanephrine-c0 + O2-c0 + H2O-c0 → NH3-c0 + 3-Methoxy-4-hydroxyphenylglycolaldehyde-c0 + H2O2-c0 in the c 8. L-Normetanephrine:oxygen oxidoreductase (deaminating) (copper-containing), encoded by HLX50_07960.
- L-Metanephrine-c0 + O2-c0 + H2O-c0 → Methanamine-c0 + 3-Methoxy-4-hydroxyphenylglycolaldehyde-c0 + H2O2-c0 in the c 8. L-Metanephrine:oxygen oxidoreductase (deaminating) (flavin-containing), encoded by HLX50_06850.
- Didemethylcitalopram-c0 + O2-c0 + H2O-c0 → Citalopram aldehyde-c0 + NH3-c0 + H2O2-c0 in the c 8. didemethylcitalopram:oxygen oxidoreductase(deaminating)(flavin-containing), encoded by HLX50_07235.
- Citalopram-c0 + O2-c0 + H2O-c0 → Citalopram aldehyde-c0 + H2O2-c0 + (CH3)2NH-c0 in the c 8. Citalopram:oxygen oxidoreductase(deaminating)(flavin-containing), encoded by HLX50_22775 and HLX50_22770.
- Demethylcitalopram-c0 + O2-c0 + H2O-c0 → Methanamine-c0 + Citalopram aldehyde-c0 + H2O2-c0 in the c 8. Demethylcitalopram:oxygen oxidoreductase(deaminating)(flavin-containing), encoded by HLX50_03120 or HLX50_08160.

Genes: HLX50_21145, HLX50_11720, HLX50_21005, HLX50_01275, HLX50_02025, HLX50_02140, HLX50_04245, HLX50_05355, HLX50_06070, HLX50_08055, HLX50_08315, HLX50_08810, HLX50_09540, HLX50_09770, HLX50_09775, HLX50_09810, HLX50_10420, HLX50_10870, HLX50_11865, HLX50_12035, HLX50_12590, HLX50_12600, HLX50_12605, HLX50_12615, HLX50_12620, HLX50_12630, HLX50_12875, HLX50_12880, HLX50_16200, HLX50_18945, HLX50_19225, HLX50_20600, HLX50_20680, HLX50_20705, HLX50_22920, HLX50_24185, HLX50_24845, HLX50_04175, HLX50_10145, HLX50_21100, HLX50_04790, HLX50_12595, HLX50_20985, HLX50_10275, HLX50_11870, HLX50_10965, HLX50_01105, HLX50_07105, HLX50_07185, HLX50_07970, HLX50_19530, HLX50_20155, HLX50_22685, HLX50_23205, HLX50_12855, HLX50_23230, HLX50_04495, HLX50_04930, HLX50_19460, HLX50_12760, HLX50_07530, HLX50_06040, HLX50_05320, HLX50_12215, HLX50_08110, HLX50_03515, HLX50_08075, HLX50_12195, HLX50_07960, HLX50_06850, HLX50_12235, HLX50_11275, HLX50_07235, HLX50_22775, HLX50_22770, HLX50_03120, HLX50_08160, HLX50_04925, HLX50_08465, HLX50_19205, HLX50_17880, HLX50_19445, HLX50_06165